One subsystem of Desulfovibrio_3 (cgj-tang/MAMBO_MCMC_run), a genome-scale metabolic model of Nitratidesulfovibrio vulgaris RCH1: 18 reactions and 21 genes.
The model file names no subsystems; reactions are grouped by the subsystem or pathway that their identifiers have in BiGG, VMH, KEGG or MetaCyc, so a group may be only a fragment of its pathway.

- ATP + Shikimate <=> ADP + H+ + 3-phosphoshikimate in the cytosol_0. ATP:shikimate 3-phosphotransferase (EC 2.7.1.71), encoded by (fig|573059.4.peg.888) or (fig|573059.4.peg.2456).
- Phosphoenolpyruvate + 3-phosphoshikimate <=> Phosphate + 5-O--1-Carboxyvinyl-3-phosphoshikimate in the cytosol_0. Phosphoenolpyruvate 3 phosphoshikimate 5 O 1 carboxyvinyl transferase (EC 2.5.1.19), encoded by fig|573059.4.peg.468.
- 5-O--1-Carboxyvinyl-3-phosphoshikimate => Phosphate + Chorismate in the cytosol_0. 5 O 1 Carboxyvinyl 3 phosphoshikimate phosphate lyase chorismate forming (EC 4.2.3.5), encoded by fig|573059.4.peg.890.
- L-Glutamine + Chorismate => Pyruvate + L-Glutamate + H+ + Anthranilate in the cytosol_0. Chorismate pyruvate-lyase (amino-accepting) (EC 4.1.3.27), encoded by (fig|573059.4.peg.471) and (fig|573059.4.peg.470).
- Anthranilate + PRPP => PPi + H+ + N-5-phosphoribosyl-anthranilate in the cytosol_0. N 5 Phospho D ribosylanthranilate pyrophosphate phosphoribosyl transferase (EC 2.4.2.18), encoded by fig|573059.4.peg.472.
- N-5-phosphoribosyl-anthranilate <=> 1-(2-carboxyphenylamino)-1-deoxyribulose 5-phosphate in the cytosol_0. N-(5-Phospho-beta-D-ribosyl)anthranilate ketol-isomerase (EC 5.3.1.24), encoded by (fig|573059.4.peg.474) or (fig|573059.4.peg.2428).
- H+ + 1-(2-carboxyphenylamino)-1-deoxyribulose 5-phosphate => H2O + CO2 + Indoleglycerol phosphate in the cytosol_0. 1 2 Carboxyphenylamino 1 deoxy D ribulose 5 phosphate carboxy lyasecyclizing (EC 4.1.1.48), encoded by fig|573059.4.peg.473.
- Indoleglycerol phosphate <=> Glyceraldehyde3-phosphate + indol in the cytosol_0. 1S 2R 1 C indol 3 ylglycerol 3 phosphate D glyceraldehyde 3 phosphate lyase (EC 4.1.2.8, 4.2.1.20), encoded by ((fig|573059.4.peg.475) and (fig|573059.4.peg.476)) or (fig|573059.4.peg.848).
- L-Serine + indol => H2O + L-Tryptophan in the cytosol_0. L serine hydro lyase adding indole L tryptophan forming (EC 4.2.1.122, 4.2.1.20), encoded by ((fig|573059.4.peg.476) and (fig|573059.4.peg.475)) or (fig|573059.4.peg.848).
- NH3 + Chorismate => H2O + Pyruvate + H+ + Anthranilate in the cytosol_0. chorismate pyruvate lyase amino accepting anthranilate forming (EC 4.1.3.27), encoded by (fig|573059.4.peg.471) and (fig|573059.4.peg.470).
- DAHP => Phosphate + 5-Dehydroquinate in the cytosol_0. 2 Dehydro 3 deoxy D arabino heptonate 7 phosphate phosphate lyase cyclyzing (EC 4.2.3.4), encoded by fig|573059.4.peg.466.
- 5-Dehydroquinate => H2O + 3-Dehydroshikimate in the cytosol_0. 3-Dehydroquinate hydro-lyase (EC 4.2.1.10), encoded by fig|573059.4.peg.1730.
- NADP + Shikimate <=> NADPH + H+ + 3-Dehydroshikimate in the cytosol_0. Shikimate NADP 3 oxidoreductase (EC 1.1.1.25, 1.1.1.282), encoded by fig|573059.4.peg.156.
- Oxaloacetate + Pretyrosine <=> L-Aspartate + Prephenate in the cytosol_0. L arogenate 2 oxoglutarate aminotransferase (EC 2.6.1.57, 2.6.1.78), encoded by (fig|573059.4.peg.835) or (fig|573059.4.peg.1026).
- NAD + Prephenate => NADH + CO2 + p-hydroxyphenylpyruvate in the cytosol_0. Prephenate:NAD+ oxidoreductase(decarboxylating) (EC 1.3.1.12), encoded by fig|573059.4.peg.469.
- NADP + Prephenate => NADPH + CO2 + p-hydroxyphenylpyruvate in the cytosol_0. Prephenate:NADP+ oxidoreductase(decarboxylating) (EC 1.3.1.13), encoded by fig|573059.4.peg.469.
- H+ + Prephenate => H2O + CO2 + Phenylpyruvate in the cytosol_0. prephenate hydro lyase decarboxylating phenylpyruvate forming (EC 4.2.1.51, 4.2.1.91), encoded by (fig|573059.4.peg.668) or (fig|573059.4.peg.467).
- H+ + Pretyrosine => H2O + CO2 + L-Phenylalanine in the cytosol_0. L arogenate hydro lyase decarboxylating L phenylalanine forming (EC 4.2.1.51, 4.2.1.91), encoded by fig|573059.4.peg.668.

Genes: fig|573059.4.peg.475, fig|573059.4.peg.476, fig|573059.4.peg.848, fig|573059.4.peg.888, fig|573059.4.peg.2456, fig|573059.4.peg.469, fig|573059.4.peg.466, fig|573059.4.peg.471, fig|573059.4.peg.470, fig|573059.4.peg.156, fig|573059.4.peg.668, fig|573059.4.peg.467, fig|573059.4.peg.890, fig|573059.4.peg.835, fig|573059.4.peg.1026, fig|573059.4.peg.474, fig|573059.4.peg.2428, fig|573059.4.peg.472, fig|573059.4.peg.468, fig|573059.4.peg.1730, fig|573059.4.peg.473

Subsystem: Phenylalanine, tyrosine and tryptophan biosynthesis